A KEGG organism pathway
Organism: Listeria monocytogenes HCC23 (serotype 4a) (Prokaryotes > Bacteria > Bacilli > Listeria)
Projected from a reference pathway through KEGG orthologs, so not all of it need apply to this organism.

## Reaction sequence 1 (genes listed for only part of it)
Step 1: Pyruvate => (R)-2-Methylmalate. Reaction R07399. No gene is listed for this step.
Step 2: (R)-2-Methylmalate <=> 2-Methylmaleate. (R)-2-Methylmalate <=> 2-Methylmaleate + H2O (R03896, EC 4.2.1.35). Catalysed by 3-isopropylmalate/(R)-2-methylmalate dehydratase large subunit: leuC (LMHCC_0571); 3-isopropylmalate/(R)-2-methylmalate dehydratase small subunit: leuD (LMHCC_0570).
Step 3: 2-Methylmaleate <=> D-erythro-3-Methylmalate. 2-Methylmaleate + H2O <=> D-erythro-3-Methylmalate (R03898, EC 4.2.1.35). Catalysed by 3-isopropylmalate/(R)-2-methylmalate dehydratase large subunit: leuC; 3-isopropylmalate/(R)-2-methylmalate dehydratase small subunit: leuD.
Step 4: D-erythro-3-Methylmalate <=> 2-Oxobutanoate. 2-Oxobutanoate + CO2 + NADH + H+ <=> D-erythro-3-Methylmalate + NAD+ (R00994, EC 1.1.1.85). Catalysed by 3-isopropylmalate dehydrogenase: leuB (LMHCC_0572).

## Further reactions
  Pyruvate => (S)-2-Acetolactate. (S)-2-Acetolactate + CO2 <=> 2 Pyruvate (R00226, EC 2.2.1.6). Catalysed by acetolactate synthase I/II/III large subunit: alsS (LMHCC_0554), ilvB (LMHCC_0576); acetolactate synthase I/III small subunit: ilvN (LMHCC_0575).
  (S)-2-Acetolactate => (R)-Acetoin. (S)-2-Acetolactate <=> (R)-Acetoin + CO2 (R02948, EC 4.1.1.5). Catalysed by acetolactate decarboxylase: budA (LMHCC_0568).

The pathway described above: C5-Branched dibasic acid metabolism - Listeria monocytogenes HCC23 (serotype 4a)
KEGG pathway lmh00660
Class: Metabolism > Carbohydrate metabolism
